Cyanoamino acid metabolism in [Bacteroides] sp. CAG:927 (metagenomic species pangenome msp_0710)
Subsystem of Gut microbiome atlas model msp_0710, a genome-scale metabolic model of [Bacteroides] sp. CAG:927 (metagenomic species pangenome msp_0710). It holds 5 reactions.
The model file names no subsystems; reactions are grouped by the subsystem or pathway that their identifiers have in BiGG, VMH, KEGG or MetaCyc, so a group may be only a fragment of its pathway.

1. gamma-Amino-gamma-cyanobutanoate aminohydrolase (rxn01377), EC 3.5.5.1
   NH3 + L-Glutamate → 2 H2O + H+ + 4-Amino-4-cyanobutanoic acid  (cytosol)

2. amygdalin beta-glucosidase (rxn02139), EC 3.2.1.117
   H2O + (R)-Amygdalin → D-Glucose + (R)-Prunasin  (cytosol)

3. (R)-Prunasin beta-D-glucohydrolase (rxn01860), EC 3.2.1.118
   H2O + (R)-Prunasin → D-Glucose + Mandelonitrile  (cytosol)

4. alpha-Aminopropiononitrile aminohydrolase (rxn02525), EC 3.5.5.1
   NH3 + Alanine → 2 H2O + H+ + alpha-Aminopropiononitrile  (cytosol)

5. nitrilase (rxn09519), EC 3.5.5.1
   NH3 + L-Alanine → 2 H2O + H+ + alpha-Aminopropiononitrile  (cytosol)